Pathway: Base excision repair - Halomicrobium mukohataei JP60
KEGG pathway halz03410
Organism: Halomicrobium mukohataei JP60 (Prokaryotes > Archaea > Methanobacteriota > Halomicrobium)
Derived from the reference map by orthology, which does not show that the pathway is active here.
Class: Genetic Information Processing > Replication and repair

Genes
  E5139_15165: 8-oxoguanine DNA glycosylase [K03660; EC 3.2.2.-, 4.2.99.18]
  E5139_02625: endonuclease III [K10773; EC 3.2.2.-, 4.2.99.18]
  nth (E5139_02760): endonuclease III [K10773; EC 3.2.2.-, 4.2.99.18]
  E5139_13195: endonuclease III [K10773; EC 3.2.2.-, 4.2.99.18]
  E5139_05500: hypothetical protein [K03575; EC 3.2.2.31]
  E5139_14140: A/G-specific adenine glycosylase [K03575; EC 3.2.2.31]
  E5139_08235: DNA polymerase sliding clamp [K04802]
  E5139_01190: flap endonuclease-1 [K04799; EC 3.1.-.-]
  E5139_00920: ATP-dependent DNA ligase [K10747; EC 6.5.1.1, 6.5.1.6, 6.5.1.7]
  E5139_13490: DNA-3-methyladenine glycosylase 2 family protein [K01247; EC 3.2.2.21]
  E5139_00125: uracil-DNA glycosylase [K21929; EC 3.2.2.27]
  E5139_00480: uracil-DNA glycosylase [K21929; EC 3.2.2.27]
  E5139_06765: uracil-DNA glycosylase [K21929; EC 3.2.2.27]
  E5139_04220: deoxyribonuclease IV [K01151; EC 3.1.21.2]
  E5139_08475: DHH family phosphoesterase [K07462; EC 3.1.-.-]
  ligA (E5139_08595): NAD-dependent DNA ligase LigA [K01972; EC 6.5.1.2]
